Fatty acid biosynthesis - Thermotoga maritima Tma100
KEGG pathway tmq00061
Organism: Thermotoga maritima Tma100 (Prokaryotes > Bacteria > Thermotogota > Thermotoga)
Genes are placed on KEGG's reference pathway by orthology. The organism may not use every step.
Class: Metabolism > Lipid metabolism

Fatty acid biosynthesis, elongation (module M00083, complete in this genome):
Step 1: Acetyl-[acyl-carrier protein] + Malonyl-[acyl-carrier protein] => Acetoacetyl-[acp]. Acetyl-[acyl-carrier protein] + Malonyl-[acyl-carrier protein] <=> Acetoacetyl-[acp] + CO2 + Acyl-carrier protein (R04355, EC 2.3.1.179). Catalysed by 3-oxoacyl-[acyl-carrier-protein] synthase II: THMB_0821.
Step 2: Acetoacetyl-[acp] <=> (3R)-3-Hydroxybutanoyl-[acyl-carrier protein]. (3R)-3-Hydroxybutanoyl-[acyl-carrier protein] + NADP+ <=> Acetoacetyl-[acp] + NADPH + H+ (R04533, EC 1.1.1.100). Catalysed by 3-oxoacyl-[acyl-carrier protein] reductase: THMB_1194, THMB_1766.
Step 3: (3R)-3-Hydroxybutanoyl-[acyl-carrier protein] <=> But-2-enoyl-[acyl-carrier protein]. (3R)-3-Hydroxybutanoyl-[acyl-carrier protein] <=> But-2-enoyl-[acyl-carrier protein] + H2O (R04428, EC 4.2.1.59). Catalysed by 3-hydroxyacyl-[acyl-carrier-protein] dehydratase: THMB_0820.
Step 4: But-2-enoyl-[acyl-carrier protein] <=> Butyryl-[acp]. Butyryl-[acp] + NAD+ <=> But-2-enoyl-[acyl-carrier protein] + NADH + H+ (R04429, EC 1.3.1.9). Catalysed by enoyl-[acyl-carrier protein] reductase II: THMB_0819.
Step 5: Butyryl-[acp] + Malonyl-[acyl-carrier protein] => 3-Oxohexanoyl-[acp]. Butyryl-[acp] + Malonyl-[acyl-carrier protein] <=> 3-Oxohexanoyl-[acp] + CO2 + Acyl-carrier protein (R04952, EC 2.3.1.179). Catalysed by 3-oxoacyl-[acyl-carrier-protein] synthase II: THMB_0821.
Step 6: 3-Oxohexanoyl-[acp] <=> (3R)-3-Hydroxyhexanoyl-[acyl-carrier protein]. (3R)-3-Hydroxyhexanoyl-[acyl-carrier protein] + NADP+ <=> 3-Oxohexanoyl-[acp] + NADPH + H+ (R04953, EC 1.1.1.100). Catalysed by 3-oxoacyl-[acyl-carrier protein] reductase: THMB_1194, THMB_1766.
Step 7: (3R)-3-Hydroxyhexanoyl-[acyl-carrier protein] <=> trans-Hex-2-enoyl-[acp]. (3R)-3-Hydroxyhexanoyl-[acyl-carrier protein] <=> trans-Hex-2-enoyl-[acp] + H2O (R04954, EC 4.2.1.59). Catalysed by 3-hydroxyacyl-[acyl-carrier-protein] dehydratase: THMB_0820.
Step 8: trans-Hex-2-enoyl-[acp] <=> Hexanoyl-[acp]. Hexanoyl-[acp] + NAD+ <=> trans-Hex-2-enoyl-[acp] + NADH + H+ (R04955, EC 1.3.1.9). Catalysed by enoyl-[acyl-carrier protein] reductase II: THMB_0819.
Step 9: Hexanoyl-[acp] + Malonyl-[acyl-carrier protein] => 3-Oxooctanoyl-[acp]. Hexanoyl-[acp] + Malonyl-[acyl-carrier protein] <=> 3-Oxooctanoyl-[acp] + CO2 + Acyl-carrier protein (R04957, EC 2.3.1.179). Catalysed by 3-oxoacyl-[acyl-carrier-protein] synthase II: THMB_0821.
Step 10: 3-Oxooctanoyl-[acp] <=> (3R)-3-Hydroxyoctanoyl-[acyl-carrier protein]. (3R)-3-Hydroxyoctanoyl-[acyl-carrier protein] + NADP+ <=> 3-Oxooctanoyl-[acp] + NADPH + H+ (R04536, EC 1.1.1.100). Catalysed by 3-oxoacyl-[acyl-carrier protein] reductase: THMB_1194, THMB_1766.
Step 11: (3R)-3-Hydroxyoctanoyl-[acyl-carrier protein] <=> trans-Oct-2-enoyl-[acp]. (3R)-3-Hydroxyoctanoyl-[acyl-carrier protein] <=> trans-Oct-2-enoyl-[acp] + H2O (R04537, EC 4.2.1.59). Catalysed by 3-hydroxyacyl-[acyl-carrier-protein] dehydratase: THMB_0820.
Step 12: trans-Oct-2-enoyl-[acp] <=> Octanoyl-[acp]. Octanoyl-[acp] + NAD+ <=> trans-Oct-2-enoyl-[acp] + NADH + H+ (R04958, EC 1.3.1.9). Catalysed by enoyl-[acyl-carrier protein] reductase II: THMB_0819.
Step 13: Octanoyl-[acp] + Malonyl-[acyl-carrier protein] => 3-Oxodecanoyl-[acp]. Octanoyl-[acp] + Malonyl-[acyl-carrier protein] <=> 3-Oxodecanoyl-[acp] + CO2 + Acyl-carrier protein (R04960, EC 2.3.1.179). Catalysed by 3-oxoacyl-[acyl-carrier-protein] synthase II: THMB_0821.
Step 14: 3-Oxodecanoyl-[acp] <=> (3R)-3-Hydroxydecanoyl-[acyl-carrier protein]. (3R)-3-Hydroxydecanoyl-[acyl-carrier protein] + NADP+ <=> 3-Oxodecanoyl-[acp] + NADPH (R04534, EC 1.1.1.100). Catalysed by 3-oxoacyl-[acyl-carrier protein] reductase: THMB_1194, THMB_1766.
Step 15: (3R)-3-Hydroxydecanoyl-[acyl-carrier protein] <=> trans-Dec-2-enoyl-[acp]. (3R)-3-Hydroxydecanoyl-[acyl-carrier protein] <=> trans-Dec-2-enoyl-[acp] + H2O (R04535, EC 4.2.1.59). Catalysed by 3-hydroxyacyl-[acyl-carrier-protein] dehydratase: THMB_0820.
Step 16: trans-Dec-2-enoyl-[acp] <=> Decanoyl-[acp]. Decanoyl-[acp] + NAD+ <=> trans-Dec-2-enoyl-[acp] + NADH + H+ (R04961, EC 1.3.1.9). Catalysed by enoyl-[acyl-carrier protein] reductase II: THMB_0819.
Step 17: Decanoyl-[acp] + Malonyl-[acyl-carrier protein] => 3-Oxododecanoyl-[acp]. Decanoyl-[acp] + Malonyl-[acyl-carrier protein] <=> 3-Oxododecanoyl-[acp] + CO2 + Acyl-carrier protein (R04963, EC 2.3.1.179). Catalysed by 3-oxoacyl-[acyl-carrier-protein] synthase II: THMB_0821.
Step 18: 3-Oxododecanoyl-[acp] <=> (3R)-3-Hydroxydodecanoyl-[acyl-carrier protein]. (3R)-3-Hydroxydodecanoyl-[acyl-carrier protein] + NADP+ <=> 3-Oxododecanoyl-[acp] + NADPH + H+ (R04964, EC 1.1.1.100). Catalysed by 3-oxoacyl-[acyl-carrier protein] reductase: THMB_1194, THMB_1766.
Step 19: (3R)-3-Hydroxydodecanoyl-[acyl-carrier protein] <=> trans-Dodec-2-enoyl-[acp]. (3R)-3-Hydroxydodecanoyl-[acyl-carrier protein] <=> trans-Dodec-2-enoyl-[acp] + H2O (R04965, EC 4.2.1.59). Catalysed by 3-hydroxyacyl-[acyl-carrier-protein] dehydratase: THMB_0820.
Step 20: trans-Dodec-2-enoyl-[acp] <=> Dodecanoyl-[acyl-carrier protein]. Dodecanoyl-[acyl-carrier protein] + NAD+ <=> trans-Dodec-2-enoyl-[acp] + NADH + H+ (R04724, EC 1.3.1.9). Catalysed by enoyl-[acyl-carrier protein] reductase II: THMB_0819.
Step 21: Dodecanoyl-[acyl-carrier protein] + Malonyl-[acyl-carrier protein] => 3-Oxotetradecanoyl-[acp]. Dodecanoyl-[acyl-carrier protein] + Malonyl-[acyl-carrier protein] <=> 3-Oxotetradecanoyl-[acp] + CO2 + Acyl-carrier protein (R04726, EC 2.3.1.179). Catalysed by 3-oxoacyl-[acyl-carrier-protein] synthase II: THMB_0821.
Step 22: 3-Oxotetradecanoyl-[acp] <=> (3R)-3-Hydroxytetradecanoyl-[acyl-carrier protein]. (3R)-3-Hydroxytetradecanoyl-[acyl-carrier protein] + NADP+ <=> 3-Oxotetradecanoyl-[acp] + NADPH + H+ (R04566, EC 1.1.1.100). Catalysed by 3-oxoacyl-[acyl-carrier protein] reductase: THMB_1194, THMB_1766.
Step 23: (3R)-3-Hydroxytetradecanoyl-[acyl-carrier protein] <=> trans-Tetradec-2-enoyl-[acp]. (3R)-3-Hydroxytetradecanoyl-[acyl-carrier protein] <=> trans-Tetradec-2-enoyl-[acp] + H2O (R04568, EC 4.2.1.59). Catalysed by 3-hydroxyacyl-[acyl-carrier-protein] dehydratase: THMB_0820.
Step 24: trans-Tetradec-2-enoyl-[acp] <=> Tetradecanoyl-[acp]. Tetradecanoyl-[acp] + NAD+ <=> trans-Tetradec-2-enoyl-[acp] + NADH + H+ (R04966, EC 1.3.1.9). Catalysed by enoyl-[acyl-carrier protein] reductase II: THMB_0819.
Step 25: Tetradecanoyl-[acp] + Malonyl-[acyl-carrier protein] => 3-Oxohexadecanoyl-[acp]. Tetradecanoyl-[acp] + Malonyl-[acyl-carrier protein] <=> 3-Oxohexadecanoyl-[acp] + CO2 + Acyl-carrier protein (R04968, EC 2.3.1.179). Catalysed by 3-oxoacyl-[acyl-carrier-protein] synthase II: THMB_0821.
Step 26: 3-Oxohexadecanoyl-[acp] <=> (3R)-3-Hydroxypalmitoyl-[acyl-carrier protein]. (3R)-3-Hydroxypalmitoyl-[acyl-carrier protein] + NADP+ <=> 3-Oxohexadecanoyl-[acp] + NADPH + H+ (R04543, EC 1.1.1.100). Catalysed by 3-oxoacyl-[acyl-carrier protein] reductase: THMB_1194, THMB_1766.
Step 27: (3R)-3-Hydroxypalmitoyl-[acyl-carrier protein] <=> trans-Hexadec-2-enoyl-[acp]. (3R)-3-Hydroxypalmitoyl-[acyl-carrier protein] <=> trans-Hexadec-2-enoyl-[acp] + H2O (R04544, EC 4.2.1.59). Catalysed by 3-hydroxyacyl-[acyl-carrier-protein] dehydratase: THMB_0820.
Step 28: trans-Hexadec-2-enoyl-[acp] <=> Hexadecanoyl-[acp]. Hexadecanoyl-[acp] + NAD+ <=> trans-Hexadec-2-enoyl-[acp] + NADH + H+ (R04969, EC 1.3.1.9). Catalysed by enoyl-[acyl-carrier protein] reductase II: THMB_0819.

Further reactions:
Malonyl-CoA => Malonyl-[acyl-carrier protein]. Malonyl-CoA + Acyl-carrier protein <=> CoA + Malonyl-[acyl-carrier protein] (R01626, EC 2.3.1.39). Catalysed by [acyl-carrier-protein] S-malonyltransferase: THMB_0817.
Acyl-[acyl-carrier protein] + Malonyl-[acyl-carrier protein] => 3-Oxoacyl-[acyl-carrier protein]. Acyl-[acyl-carrier protein] + Malonyl-[acyl-carrier protein] <=> 3-Oxoacyl-[acyl-carrier protein] + CO2 + Acyl-carrier protein (R02768, EC 2.3.1.179). Catalysed by 3-oxoacyl-[acyl-carrier-protein] synthase II: THMB_0821.
3-Oxoacyl-[acyl-carrier protein] <=> (3R)-3-Hydroxyacyl-[acyl-carrier protein]. (3R)-3-Hydroxyacyl-[acyl-carrier protein] + NADP+ <=> 3-Oxoacyl-[acyl-carrier protein] + NADPH + H+ (R02767, EC 1.1.1.100). Catalysed by 3-oxoacyl-[acyl-carrier protein] reductase: THMB_1194, THMB_1766.
(3R)-3-Hydroxyacyl-[acyl-carrier protein] <=> trans-2,3-Dehydroacyl-[acyl-carrier protein]. (3R)-3-Hydroxyacyl-[acyl-carrier protein] <=> trans-2,3-Dehydroacyl-[acyl-carrier protein] + H2O (R10208, EC 4.2.1.59). Catalysed by 3-hydroxyacyl-[acyl-carrier-protein] dehydratase: THMB_0820.
trans-2,3-Dehydroacyl-[acyl-carrier protein] <=> Acyl-[acyl-carrier protein]. Acyl-[acyl-carrier protein] + NAD+ <=> trans-2,3-Dehydroacyl-[acyl-carrier protein] + NADH + H+ (R01403, EC 1.3.1.9). Catalysed by enoyl-[acyl-carrier protein] reductase II: THMB_0819.
Hexadecanoyl-[acp] + Malonyl-[acyl-carrier protein] => 3-Oxostearoyl-[acp]. Hexadecanoyl-[acp] + Malonyl-[acyl-carrier protein] <=> 3-Oxostearoyl-[acp] + Acyl-carrier protein + CO2 (R07762, EC 2.3.1.179). Catalysed by 3-oxoacyl-[acyl-carrier-protein] synthase II: THMB_0821.
3-Oxostearoyl-[acp] <=> (3R)-3-Hydroxyoctadecanoyl-[acyl-carrier protein]. 3-Oxostearoyl-[acp] + NADPH + H+ <=> (3R)-3-Hydroxyoctadecanoyl-[acyl-carrier protein] + NADP+ (R07763, EC 1.1.1.100). Catalysed by 3-oxoacyl-[acyl-carrier protein] reductase: THMB_1194, THMB_1766.
(3R)-3-Hydroxyoctadecanoyl-[acyl-carrier protein] <=> (2E)-Octadecenoyl-[acp]. (3R)-3-Hydroxyoctadecanoyl-[acyl-carrier protein] <=> (2E)-Octadecenoyl-[acp] + H2O (R07764, EC 2.3.1.-, 4.2.1.-). Catalysed by 3-hydroxyacyl-[acyl-carrier-protein] dehydratase: THMB_0820.
(2E)-Octadecenoyl-[acp] <=> Octadecanoyl-[acyl-carrier protein]. (2E)-Octadecenoyl-[acp] + NADH + H+ <=> Octadecanoyl-[acyl-carrier protein] + NAD+ (R07765, EC 1.3.1.9). Catalysed by enoyl-[acyl-carrier protein] reductase II: THMB_0819.

Other genes on the map:
THMB_0171: acyl carrier protein [K02078]
THMB_0677: acyl carrier protein [K02078]

Modules complete in this genome:
Fatty acid biosynthesis, elongation (M00083)
